Shen2019 (dwgoblue/SCOOTI): C5-Branched dibasic acid metabolism
Organism: Homo sapiens
8 reactions and 3 genes.

- CoA + GTP + Itaconate ⇌ GDP + Itaconyl-CoA + Phosphate in the mitochondrion. Itaconate--CoA ligase (GDP-forming), mitochondrial (EC 6.2.1.4), encoded by SUCLG1 and SUCLG2.
- H2O + Itaconyl-CoA ⇌ L-Citramalyl-CoA in the mitochondrion. L-Citramalyl-CoA hydro-lyase, mitochondrial (EC 4.2.1.56), no gene assigned.
- L-Citramalyl-CoA → Acetyl-CoA + Pyruvate in the mitochondrion. L-Citramalyl-CoA pyruvate-lyase (EC 4.1.3.25), no gene assigned.
- L-Citramalyl-CoA ⇌ H2O + Mesaconyl-CoA in the mitochondrion. methylglutaconase, mitochondrial, no gene assigned.
- ATP + CoA + Mesaconate ⇌ ADP + Mesaconyl-CoA + Phosphate in the mitochondrion. mesaconate--CoA ligase (ADP-forming), mitochondrial, encoded by SUCLG1 and SUCLA2.
- CoA + GTP + Mesaconate ⇌ GDP + Mesaconyl-CoA + Phosphate in the mitochondrion. mesaconate--CoA ligase (GDP-forming), encoded by SUCLG1 and SUCLG2.
- H2O + Mesaconyl-CoA → Acetyl-CoA + Pyruvate in the mitochondrion. Mesaconyl-CoA pyruvate-lyase, no gene assigned.
- ATP + CoA + Itaconate ⇌ ADP + Itaconyl-CoA + Phosphate in the mitochondrion. Itaconate--CoA ligase (ADP-forming), mitochondrial (EC 6.2.1.5), encoded by SUCLG1 and SUCLA2.